Pathway: Arginine and proline metabolism - Polaromonas sp. Pch-P
KEGG pathway poo00330
Organism: Polaromonas sp. Pch-P (Prokaryotes > Bacteria > Betaproteobacteria > Polaromonas)
The steps and any description are KEGG's general ones. This genome's genes are matched to them by orthology.
Class: Metabolism > Amino acid metabolism

[Proline biosynthesis, glutamate => proline (module M00015, complete in this genome)]
(1) L-Glutamate => L-Glutamyl 5-phosphate. ATP + L-Glutamate <=> ADP + L-Glutamyl 5-phosphate (R00239, EC 2.7.2.11). Catalysed by glutamate 5-kinase: F7R28_20090.
(2) L-Glutamyl 5-phosphate => L-Glutamate 5-semialdehyde. L-Glutamate 5-semialdehyde + Orthophosphate + NADP+ <=> L-Glutamyl 5-phosphate + NADPH + H+ (R03313, EC 1.2.1.41). Catalysed by glutamate-5-semialdehyde dehydrogenase: F7R28_01225.
(3) L-Glutamate 5-semialdehyde <=> (S)-1-Pyrroline-5-carboxylate. L-Glutamate 5-semialdehyde <=> (S)-1-Pyrroline-5-carboxylate + H2O (R03314). Non-enzymatic.
(4) (S)-1-Pyrroline-5-carboxylate <=> L-Proline. L-Proline + NADP+ <=> (S)-1-Pyrroline-5-carboxylate + NADPH + H+ (R01251, EC 1.5.1.2). Catalysed by pyrroline-5-carboxylate reductase: F7R28_04820.

[Proline degradation, proline => glutamate (module M00970, complete in this genome)]
(1) L-Proline => (S)-1-Pyrroline-5-carboxylate. L-Proline + Quinone <=> (S)-1-Pyrroline-5-carboxylate + Hydroquinone (R01253, EC 1.5.5.2). Catalysed by proline dehydrogenase: F7R28_08920; RHH-type transcriptional regulator, proline utilization regulon repressor / proline dehydrogenase / delta 1-pyrroline-5-carboxylate dehydrogenase: F7R28_04560.
(2) (S)-1-Pyrroline-5-carboxylate <=> L-Glutamate 5-semialdehyde. L-Glutamate 5-semialdehyde <=> (S)-1-Pyrroline-5-carboxylate + H2O (R03314). Non-enzymatic.
(3) L-Glutamate 5-semialdehyde => L-Glutamate. L-Glutamate 5-semialdehyde + NADP+ + H2O <=> L-Glutamate + NADPH + H+ (R13148, EC 1.2.1.88). Catalysed by RHH-type transcriptional regulator, proline utilization regulon repressor / proline dehydrogenase / delta 1-pyrroline-5-carboxylate dehydrogenase: F7R28_04560.

[Polyamine biosynthesis, arginine => agmatine => putrescine => spermidine (module M00133, partly present)]
(1) L-Arginine => Agmatine. L-Arginine <=> Agmatine + CO2 (R00566, EC 4.1.1.19). Catalysed by arginine decarboxylase: F7R28_14265.
(2) Agmatine => Putrescine. Reaction R01157. No gene is listed for this step.
(3) New starting compound: S-Adenosyl-L-methionine => S-Adenosylmethioninamine. S-Adenosyl-L-methionine + H+ <=> S-Adenosylmethioninamine + CO2 (R00178, EC 4.1.1.50). Catalysed by S-adenosylmethionine decarboxylase: speD (F7R28_02310).
(4) S-Adenosylmethioninamine + Putrescine => Spermidine. S-Adenosylmethioninamine + Putrescine <=> 5'-Methylthioadenosine + Spermidine (R01920, EC 2.5.1.16). Catalysed by spermidine synthase: F7R28_02340.

[Further reactions]
  N4-Acetylaminobutanal => 4-Acetamidobutanoate. N4-Acetylaminobutanal + NAD+ + H2O <=> 4-Acetamidobutanoate + NADH + H+ (R05050, EC 1.2.1.3). Catalysed by aldehyde dehydrogenase (NAD+): F7R28_14095, F7R28_14905.
  (S)-1-Pyrroline-5-carboxylate <=> L-Proline. L-Proline + NAD+ <=> (S)-1-Pyrroline-5-carboxylate + NADH + H+ (R01248, EC 1.5.1.2). Catalysed by pyrroline-5-carboxylate reductase: F7R28_04820.
  L-Arginine => L-Ornithine. L-Arginine + H2O <=> L-Ornithine + Urea (R00551, EC 3.5.3.1). Catalysed by arginase: rocF (F7R28_01245).
  4-Guanidinobutanamide => 4-Guanidinobutanoate. 4-Guanidinobutanamide + H2O <=> 4-Guanidinobutanoate + Ammonia (R03180, EC 3.5.1.4). Catalysed by amidase: F7R28_08300.
  4-Aminobutyraldehyde => 4-Aminobutanoate. 4-Aminobutyraldehyde + NADP+ + H2O <=> 4-Aminobutanoate + NADPH + H+ (R01986, EC 1.2.1.3). Catalysed by aldehyde dehydrogenase (NAD+): F7R28_14095, F7R28_14905.
  4-Aminobutyraldehyde => 4-Aminobutanoate. 4-Aminobutyraldehyde + NAD+ + H2O <=> 4-Aminobutanoate + NADH + H+ (R02549, EC 1.2.1.3). Catalysed by aldehyde dehydrogenase (NAD+): F7R28_14095, F7R28_14905.
  Creatinine <=> Creatine. Creatinine + H2O <=> Creatine (R01884, EC 3.5.2.10). Catalysed by creatinine amidohydrolase: F7R28_00435.
  Creatinine => N-Methylhydantoin. Creatinine + H2O <=> N-Methylhydantoin + Ammonia (R02922, EC 3.5.4.21). Catalysed by cytosine/creatinine deaminase: F7R28_13220.
  L-Glutamate 5-semialdehyde => L-Glutamate. L-Glutamate 5-semialdehyde + NAD+ + H2O <=> L-Glutamate + NADH + H+ (R00245, EC 1.2.1.88). Catalysed by RHH-type transcriptional regulator, proline utilization regulon repressor / proline dehydrogenase / delta 1-pyrroline-5-carboxylate dehydrogenase: F7R28_04560.
  (S)-1-Pyrroline-5-carboxylate => L-Glutamate. (S)-1-Pyrroline-5-carboxylate + NAD+ + 2 H2O <=> L-Glutamate + NADH + H+ (R00707, EC 1.2.1.88). Catalysed by RHH-type transcriptional regulator, proline utilization regulon repressor / proline dehydrogenase / delta 1-pyrroline-5-carboxylate dehydrogenase: F7R28_04560.
  L-Proline => Hydroxyproline. L-Proline + 2-Oxoglutarate + Oxygen <=> Hydroxyproline + Succinate + CO2 (R01252, EC 1.14.11.2). Catalysed by prolyl 4-hydroxylase: F7R28_18855.
  L-1-Pyrroline-3-hydroxy-5-carboxylate => Hydroxyproline. Hydroxyproline + NAD+ <=> L-1-Pyrroline-3-hydroxy-5-carboxylate + NADH + H+ (R03291, EC 1.5.1.2). Catalysed by pyrroline-5-carboxylate reductase: F7R28_04820.
  L-1-Pyrroline-3-hydroxy-5-carboxylate => Hydroxyproline. Hydroxyproline + NADP+ <=> L-1-Pyrroline-3-hydroxy-5-carboxylate + NADPH + H+ (R03293, EC 1.5.1.2). Catalysed by pyrroline-5-carboxylate reductase: F7R28_04820.
  L-4-Hydroxyglutamate semialdehyde => L-erythro-4-Hydroxyglutamate. L-erythro-4-Hydroxyglutamate + NADH + H+ <=> L-4-Hydroxyglutamate semialdehyde + NAD+ + H2O (R05051, EC 1.2.1.88). Catalysed by RHH-type transcriptional regulator, proline utilization regulon repressor / proline dehydrogenase / delta 1-pyrroline-5-carboxylate dehydrogenase: F7R28_04560.
  L-erythro-4-Hydroxyglutamate => (4R)-4-Hydroxy-2-oxoglutarate. D-Aspartate + (4R)-4-Hydroxy-2-oxoglutarate <=> Oxaloacetate + L-erythro-4-Hydroxyglutamate (R05053, EC 2.6.1.21). Catalysed by D-alanine transaminase: F7R28_04335.
  L-1-Pyrroline-3-hydroxy-5-carboxylate => L-erythro-4-Hydroxyglutamate. L-1-Pyrroline-3-hydroxy-5-carboxylate + NAD+ + 2 H2O <=> L-erythro-4-Hydroxyglutamate + NADH + H+ (R04444, EC 1.2.1.88). Catalysed by RHH-type transcriptional regulator, proline utilization regulon repressor / proline dehydrogenase / delta 1-pyrroline-5-carboxylate dehydrogenase: F7R28_04560.
  L-1-Pyrroline-3-hydroxy-5-carboxylate => L-erythro-4-Hydroxyglutamate. L-1-Pyrroline-3-hydroxy-5-carboxylate + NADP+ + 2 H2O <=> L-erythro-4-Hydroxyglutamate + NADPH + H+ (R04445, EC 1.2.1.88). Catalysed by RHH-type transcriptional regulator, proline utilization regulon repressor / proline dehydrogenase / delta 1-pyrroline-5-carboxylate dehydrogenase: F7R28_04560.
  1-Pyrroline-2-carboxylate => L-Proline. L-Proline + NAD+ <=> 1-Pyrroline-2-carboxylate + NADH + H+ (R01246, EC 1.5.1.1). Catalysed by 1-piperideine-2-carboxylate/1-pyrroline-2-carboxylate reductase [NAD(P)H]: F7R28_08365.
  1-Pyrroline-2-carboxylate => L-Proline. L-Proline + NADP+ <=> 1-Pyrroline-2-carboxylate + NADPH + H+ (R01249, EC 1.5.1.1). Catalysed by 1-piperideine-2-carboxylate/1-pyrroline-2-carboxylate reductase [NAD(P)H]: F7R28_08365.
  L-Ornithine <=> L-Proline. L-Ornithine <=> L-Proline + Ammonia (R00671, EC 4.3.1.12). Catalysed by ornithine cyclodeaminase: F7R28_01240.
  Peptide => L-Proline. Peptide + H2O <=> L-Proline + Peptide (R00135, EC 3.4.11.5). Catalysed by proline iminopeptidase: pip (F7R28_08600).

[Modules complete in this genome]
  Proline biosynthesis, glutamate => proline (M00015)
  Proline degradation, proline => glutamate (M00970)
